Serratia_liquefaciens_S45_bc45__testmultiplegenomes_RAST_fbamodel_SEED_model (TheMEMOLab/SalmonMicrobialGenomeAtlas_SMGA): Reactions with no subsystem (part 3 of 4)
Organism: Serratia liquefaciens
385 reactions and 350 genes.

198. Sulfate adenyltransferase (rxn09240_c0)
   H2O + ATP + GTP + Sulfate → Phosphate + PPi + GDP + H+ + APS  (cytosol_0)
   Genes: Serratia_liquefaciens_S45_bc45__testmultiplegenomes.RAST.CDS.1087 and Serratia_liquefaciens_S45_bc45__testmultiplegenomes.RAST.CDS.1088

199. L-allo-threonine dehydrogenase (rxn08172_c0)
   NADP + L-Allothreonine ⇌ NADPH + H+ + L-2-Amino-acetoacetate  (cytosol_0)
   Genes: Serratia_liquefaciens_S45_bc45__testmultiplegenomes.RAST.CDS.4791

200. O-Succinylbenzoyl-CoA 1,4-dihydroxy-2-naphthoate-lyase (rxn02898_c0), EC 4.1.3.36
   Succinylbenzoyl-CoA → CoA + 1-4-Dihydroxy-2-naphthoate  (cytosol_0)
   Genes: Serratia_liquefaciens_S45_bc45__testmultiplegenomes.RAST.CDS.3588

201. Lactose galactohydrolase (rxn00816_c0), EC 3.2.1.108, 3.2.1.23
   H2O + LACT ⇌ D-Glucose + Galactose  (cytosol_0)
   Genes: Serratia_liquefaciens_S45_bc45__testmultiplegenomes.RAST.CDS.3784

202. Maltodextrin glucosidase (maltopentaose) (rxn08934_c0)
   H2O + Maltopentaose ⇌ D-Glucose + Maltotetraose  (cytosol_0)
   Genes: Serratia_liquefaciens_S45_bc45__testmultiplegenomes.RAST.CDS.856 or Serratia_liquefaciens_S45_bc45__testmultiplegenomes.RAST.CDS.2383

203. Maltodextrin glucosidase (maltohexaose) (rxn08935_c0)
   H2O + Maltohexaose ⇌ D-Glucose + Maltopentaose  (cytosol_0)
   Genes: Serratia_liquefaciens_S45_bc45__testmultiplegenomes.RAST.CDS.2383 or Serratia_liquefaciens_S45_bc45__testmultiplegenomes.RAST.CDS.856

204. D glucose aldose ketose isomerase (rxn00223_c0), EC 5.3.1.5
   D-Glucose ⇌ D-Fructose  (cytosol_0)
   Genes: Serratia_liquefaciens_S45_bc45__testmultiplegenomes.RAST.CDS.1824

205. ATP:D-fructose 6-phosphotransferase (rxn00547_c0), EC 2.7.1.1, 2.7.1.4
   ATP + D-Fructose → ADP + H+ + D-fructose-6-phosphate  (cytosol_0)
   Genes: Serratia_liquefaciens_S45_bc45__testmultiplegenomes.RAST.CDS.2713

206. D glucose 6 phosphate aldose ketose isomerase (rxn00558_c0), EC 5.3.1.9
   D-glucose-6-phosphate ⇌ D-fructose-6-phosphate  (cytosol_0)
   Genes: Serratia_liquefaciens_S45_bc45__testmultiplegenomes.RAST.CDS.2650 or Serratia_liquefaciens_S45_bc45__testmultiplegenomes.RAST.CDS.2375

207. D-Mannitol-1-phosphate:NAD+ 5-oxidoreductase (rxn00546_c0), EC 1.1.1.17
   NAD + D-mannitol-1-phosphate ⇌ NADH + H+ + D-fructose-6-phosphate  (cytosol_0)
   Genes: Serratia_liquefaciens_S45_bc45__testmultiplegenomes.RAST.CDS.1849

208. D mannose 6 phosphate aldose ketose isomerase (rxn00559_c0), EC 5.3.1.8
   D-mannose-6-phosphate ⇌ D-fructose-6-phosphate  (cytosol_0)
   Genes: Serratia_liquefaciens_S45_bc45__testmultiplegenomes.RAST.CDS.180 or Serratia_liquefaciens_S45_bc45__testmultiplegenomes.RAST.CDS.4806

209. Amylomaltase (maltohexaose) (rxn08129_c0), EC 2.4.1.25
   Maltose + Maltohexaose ⇌ D-Glucose + Maltoheptaose  (cytosol_0)
   Genes: Serratia_liquefaciens_S45_bc45__testmultiplegenomes.RAST.CDS.2218

210. Maltodextrin phosphorylase (maltoheptaose) (rxn08943_c0)
   Phosphate + Maltoheptaose ⇌ Glucose-1-phosphate + Maltohexaose  (cytosol_0)
   Genes: Serratia_liquefaciens_S45_bc45__testmultiplegenomes.RAST.CDS.2217

211. Maltodextrin phosphorylase (maltopentaose) (rxn08941_c0)
   Phosphate + Maltopentaose ⇌ Glucose-1-phosphate + Maltotetraose  (cytosol_0)
   Genes: Serratia_liquefaciens_S45_bc45__testmultiplegenomes.RAST.CDS.2199 or Serratia_liquefaciens_S45_bc45__testmultiplegenomes.RAST.CDS.2217

212. Maltodextrin phosphorylase (maltohexaose) (rxn08942_c0)
   Phosphate + Maltohexaose ⇌ Glucose-1-phosphate + Maltopentaose  (cytosol_0)
   Genes: Serratia_liquefaciens_S45_bc45__testmultiplegenomes.RAST.CDS.2199 or Serratia_liquefaciens_S45_bc45__testmultiplegenomes.RAST.CDS.2217

213. P1 P5 bis5 adenosylpentaphosphate nucleotidohydrolase ATP forming (rxn08137_c0), EC 3.6.1.61
   H2O + Bis(5'-adenosyl) pentaphosphate ⇌ ATP + ADP  (cytosol_0)
   Genes: Serratia_liquefaciens_S45_bc45__testmultiplegenomes.RAST.CDS.1185

214. Methyltransferase (rxn11944_c0), EC 2.1.1.-
   S-Adenosyl-L-methionine + Tetrahydropteroyltri-L-glutamate → S-Adenosyl-homocysteine + H+ + 5-Methyltetrahydropteroyltri-L-glutamate  (cytosol_0)
   Genes: Serratia_liquefaciens_S45_bc45__testmultiplegenomes.RAST.CDS.1668 or Serratia_liquefaciens_S45_bc45__testmultiplegenomes.RAST.CDS.3825

215. diacylglycerol kinase (n-C14:1) (rxn08296_c0), EC 2.7.1.107
   ATP + 1,2-Diacyl-sn-glycerol ditetradec-7-enoyl → ADP + 1,2-ditetradec-7-enoyl-sn-glycerol 3-phosphate  (cytosol_0)
   Genes: Serratia_liquefaciens_S45_bc45__testmultiplegenomes.RAST.CDS.2395 or Serratia_liquefaciens_S45_bc45__testmultiplegenomes.RAST.CDS.3896

216. CDP-diacylglycerol synthetase (n-C14:1) (rxn08308_c0), EC 2.7.7.41
   CTP + 1,2-ditetradec-7-enoyl-sn-glycerol 3-phosphate → PPi + H+ + CDP-1,2-ditetradec-7-enoylglycerol  (cytosol_0)
   Genes: Serratia_liquefaciens_S45_bc45__testmultiplegenomes.RAST.CDS.3027

217. CDP-Diacylglycerol pyrophostatase (n-C14:1) (rxn08201_c0), EC 3.6.1.26
   H2O + CDP-1,2-ditetradec-7-enoylglycerol → CMP + H+ + 1,2-ditetradec-7-enoyl-sn-glycerol 3-phosphate  (cytosol_0)
   Genes: Serratia_liquefaciens_S45_bc45__testmultiplegenomes.RAST.CDS.2112

218. anteisoheptadecanoyl-Diacylglycerol kinase (rxn10254_c0), EC 2.7.1.107
   ATP + 1,2-Dianteisoheptadecanoyl-sn-glycerol ⇌ ADP + 1,2-dianteisoheptadecanoyl-sn-glycerol 3-phosphate  (cytosol_0)
   Genes: Serratia_liquefaciens_S45_bc45__testmultiplegenomes.RAST.CDS.2395 or Serratia_liquefaciens_S45_bc45__testmultiplegenomes.RAST.CDS.3896

219. anteisoheptadecanoyl-phosphatidate cytidylyltransferase (rxn10221_c0), EC 2.7.7.41
   CTP + 1,2-dianteisoheptadecanoyl-sn-glycerol 3-phosphate → PPi + H+ + CDP-1,2-dianteisoheptadecanoylglycerol  (cytosol_0)
   Genes: Serratia_liquefaciens_S45_bc45__testmultiplegenomes.RAST.CDS.3027

220. FMNH2-dependent monooxygenase (sulfoacetate) (rxn08471_c0)
   O2 + FMNH2 + Sulfoacetate → H2O + Glyoxalate + FMN + H+ + Sulfite  (cytosol_0)
   Genes: Serratia_liquefaciens_S45_bc45__testmultiplegenomes.RAST.CDS.400 or Serratia_liquefaciens_S45_bc45__testmultiplegenomes.RAST.CDS.5488 or Serratia_liquefaciens_S45_bc45__testmultiplegenomes.RAST.CDS.5487

221. aldehyde dehydrogenase (glyoxylate, NAD) (rxn05734_c0)
   H2O + NAD + Glyoxalate ⇌ NADH + 2 H+ + Oxalate  (cytosol_0)
   Genes: Serratia_liquefaciens_S45_bc45__testmultiplegenomes.RAST.CDS.4631 or Serratia_liquefaciens_S45_bc45__testmultiplegenomes.RAST.CDS.4641 or Serratia_liquefaciens_S45_bc45__testmultiplegenomes.RAST.CDS.4667 or Serratia_liquefaciens_S45_bc45__testmultiplegenomes.RAST.CDS.4549 or Serratia_liquefaciens_S45_bc45__testmultiplegenomes.RAST.CDS.2833

222. RXN-13329 (rxn23589_c0)
   NH3 + Glyoxalate → H2O + Iminoglycine  (cytosol_0)
   Genes: unknown gene

223. Spermidine acetyltransferase (N8) (rxn09265_c0), EC 2.3.1.57
   Acetyl-CoA + Spermidine → CoA + H+ + N8-Acetylspermidine  (cytosol_0)
   Genes: Serratia_liquefaciens_S45_bc45__testmultiplegenomes.RAST.CDS.3302

224. 13-methyl-3-oxo-tetra-decanoyl-ACP:NADP+ oxidoreductase (rxn05401_c0), EC 1.1.1.0
   NADPH + H+ + 13-methyl-3-oxo-tetra-decanoyl-ACP ⇌ NADP + 13-methyl-3-hydroxy-tetra-decanoyl-ACP  (cytosol_0)
   Genes: Serratia_liquefaciens_S45_bc45__testmultiplegenomes.RAST.CDS.691

225. 13-methyl-3-hydroxy-tetra-decanoyl-ACP hydro-lyase (rxn05402_c0), EC 4.2.1.0
   13-methyl-3-hydroxy-tetra-decanoyl-ACP ⇌ H2O + 13-methyl-trans-tetra-dec-2-enoyl-ACP  (cytosol_0)
   Genes: Serratia_liquefaciens_S45_bc45__testmultiplegenomes.RAST.CDS.5472

226. arsenate reductase (rxn08171_c0)
   2 GSH + H+ + Arsenate ⇌ H2O + Oxidized glutathione + Arsenite  (cytosol_0)
   Genes: Serratia_liquefaciens_S45_bc45__testmultiplegenomes.RAST.CDS.4205

227. ATP L selenomethione S adenosyltransferase (rxn03264_c0), EC 2.5.1.6
   H2O + ATP + Selenomethionine → Phosphate + PPi + H+ + Se-Adenosylselenomethionine  (cytosol_0)
   Genes: Serratia_liquefaciens_S45_bc45__testmultiplegenomes.RAST.CDS.2813

228. (S)-Malate:oxygen oxidoreductase (rxn00264_c0), EC 1.1.3.3
   O2 + L-Malate → H2O2 + Oxaloacetate  (cytosol_0)
   Genes: Serratia_liquefaciens_S45_bc45__testmultiplegenomes.RAST.CDS.257 or Serratia_liquefaciens_S45_bc45__testmultiplegenomes.RAST.CDS.17 or Serratia_liquefaciens_S45_bc45__testmultiplegenomes.RAST.CDS.258 or Serratia_liquefaciens_S45_bc45__testmultiplegenomes.RAST.CDS.18

229. 8-methyl-3-oxo-nonanoyl-ACP:NADP+ oxidoreductase (rxn05418_c0), EC 1.1.1.0
   NADPH + H+ + 8-methyl-3-oxo-nonanoyl-ACP ⇌ NADP + 8-methyl-3-hydroxy-nonanoyl-ACP  (cytosol_0)
   Genes: Serratia_liquefaciens_S45_bc45__testmultiplegenomes.RAST.CDS.691

230. NAD kinase (dTTP) (rxn10060_c0), EC 2.7.1.23
   NAD + TTP → NADP + H+ + dTDP  (cytosol_0)
   Genes: Serratia_liquefaciens_S45_bc45__testmultiplegenomes.RAST.CDS.3129

231. palmitoyl-lipoteichoic acid synthesis (n=24), linked, N-acetylglucosamine substituted (rxn10307_c0), EC 2.7.8.-
   24 UDP-N-acetylglucosamine + Palmitoyllipoteichoic acid (n=24), linked, unsubstituted ⇌ 24 UDP + Palmitoyllipoteichoic acid (n=24), linked, N-acetyl-D-glucosamine  (cytosol_0)
   Genes: Serratia_liquefaciens_S45_bc45__testmultiplegenomes.RAST.CDS.1760 or Serratia_liquefaciens_S45_bc45__testmultiplegenomes.RAST.CDS.177 or Serratia_liquefaciens_S45_bc45__testmultiplegenomes.RAST.CDS.4104

232. methionyl aminopeptidase (rxn12638_c0)
   H2O + gly-pro-L → Glycine + L-Proline  (cytosol_0)
   Genes: (Serratia_liquefaciens_S45_bc45__testmultiplegenomes.RAST.CDS.3020 or Serratia_liquefaciens_S45_bc45__testmultiplegenomes.RAST.CDS.458) or Serratia_liquefaciens_S45_bc45__testmultiplegenomes.RAST.CDS.239 or Serratia_liquefaciens_S45_bc45__testmultiplegenomes.RAST.CDS.5491 or (Serratia_liquefaciens_S45_bc45__testmultiplegenomes.RAST.CDS.4145 or Serratia_liquefaciens_S45_bc45__testmultiplegenomes.RAST.CDS.1407) or Serratia_liquefaciens_S45_bc45__testmultiplegenomes.RAST.CDS.239 or Serratia_liquefaciens_S45_bc45__testmultiplegenomes.RAST.CDS.3194

233. proline oxidase (rxn13741_c0), EC 1.5.1.2
   L-Proline + Ubiquinone-8 → H+ + 1-Pyrroline-5-carboxylate + Ubiquinol-8  (cytosol_0)
   Genes: Serratia_liquefaciens_S45_bc45__testmultiplegenomes.RAST.CDS.4064

234. FACOAL150(anteiso) (rxn05248_c0), EC 6.2.1.3
   ATP + CoA + fa4 → PPi + AMP + fa4coa  (cytosol_0)
   Genes: Serratia_liquefaciens_S45_bc45__testmultiplegenomes.RAST.CDS.4577 or Serratia_liquefaciens_S45_bc45__testmultiplegenomes.RAST.CDS.4249 or Serratia_liquefaciens_S45_bc45__testmultiplegenomes.RAST.CDS.1158 or Serratia_liquefaciens_S45_bc45__testmultiplegenomes.RAST.CDS.4578 or Serratia_liquefaciens_S45_bc45__testmultiplegenomes.RAST.CDS.4579 or Serratia_liquefaciens_S45_bc45__testmultiplegenomes.RAST.CDS.703 or Serratia_liquefaciens_S45_bc45__testmultiplegenomes.RAST.CDS.704

235. UDP-N-acetyl-D-mannosaminuronic acid transferase (rxn08045_c0)
   Undecaprenyl diphospho N-acetyl-glucosamine + UDP-N-acetyl-D-mannosaminouronate ⇌ UDP + Undecaprenyl-diphospho-N-acetylglucosamine-N-acetylmannosaminuronate  (cytosol_0)
   Genes: Serratia_liquefaciens_S45_bc45__testmultiplegenomes.RAST.CDS.1749

236. 3-hydroxyacyl-[acyl-carrier-protein] dehydratase (n-C4:0) (rxn07981_c0), EC 4.2.1.58
   (R)-3-Hydroxyacyl-[acyl-carrier protein] ⇌ H2O + But-2-enoyl-[acyl-carrier protein]  (cytosol_0)
   Genes: Serratia_liquefaciens_S45_bc45__testmultiplegenomes.RAST.CDS.5472

237. isopentadecanoyl-Diacylglycerol kinase (rxn10256_c0), EC 2.7.1.107
   ATP + 1,2-Diisopentadecanoyl-sn-glycerol ⇌ ADP + 1,2-diisopentadecanoyl-sn-glycerol 3-phosphate  (cytosol_0)
   Genes: Serratia_liquefaciens_S45_bc45__testmultiplegenomes.RAST.CDS.2395 or Serratia_liquefaciens_S45_bc45__testmultiplegenomes.RAST.CDS.3896

238. isopentadecanoyl-phosphatidate cytidylyltransferase (rxn10223_c0), EC 2.7.7.41
   CTP + 1,2-diisopentadecanoyl-sn-glycerol 3-phosphate → PPi + H+ + CDP-1,2-diisopentadecanoylglycerol  (cytosol_0)
   Genes: Serratia_liquefaciens_S45_bc45__testmultiplegenomes.RAST.CDS.3027

239. anteisopentadecanoyl-lipoteichoic acid synthesis (n=24), linked, N-acetylglucosamine substituted (rxn10314_c0), EC 2.7.8.-
   24 UDP-N-acetylglucosamine + Anteisopentadecanoyllipoteichoic acid (n=24), linked, unsubstituted ⇌ 24 UDP + Anteisopentadecanoyllipoteichoic acid (n=24), linked, N-acetyl-D-glucosamine  (cytosol_0)
   Genes: Serratia_liquefaciens_S45_bc45__testmultiplegenomes.RAST.CDS.4104 or Serratia_liquefaciens_S45_bc45__testmultiplegenomes.RAST.CDS.1760 or Serratia_liquefaciens_S45_bc45__testmultiplegenomes.RAST.CDS.177

240. diacylglycerol kinase (n-C16:0) (rxn08297_c0), EC 2.7.1.107
   ATP + 1,2-Diacyl-sn-glycerol dihexadecanoyl → ADP + 1,2-dihexadecanoyl-sn-glycerol 3-phosphate  (cytosol_0)
   Genes: Serratia_liquefaciens_S45_bc45__testmultiplegenomes.RAST.CDS.2395 or Serratia_liquefaciens_S45_bc45__testmultiplegenomes.RAST.CDS.3896

241. CDP-diacylglycerol synthetase (n-C16:0) (rxn08309_c0), EC 2.7.7.41
   CTP + 1,2-dihexadecanoyl-sn-glycerol 3-phosphate → PPi + H+ + CDP-1,2-dihexadecanoylglycerol  (cytosol_0)
   Genes: Serratia_liquefaciens_S45_bc45__testmultiplegenomes.RAST.CDS.3027

242. CDP-Diacylglycerol pyrophostatase (n-C16:0) (rxn08202_c0), EC 3.6.1.26
   H2O + CDP-1,2-dihexadecanoylglycerol → CMP + H+ + 1,2-dihexadecanoyl-sn-glycerol 3-phosphate  (cytosol_0)
   Genes: Serratia_liquefaciens_S45_bc45__testmultiplegenomes.RAST.CDS.2112

243. 4-methyl-3-oxo-pentanoyl-ACP:NADP+ oxidoreductase (rxn05410_c0), EC 1.1.1.0
   NADPH + H+ + 4-methyl-3-oxo-pentanoyl-ACP ⇌ NADP + 4-methyl-3-hydroxy-pentanoyl-ACP  (cytosol_0)
   Genes: Serratia_liquefaciens_S45_bc45__testmultiplegenomes.RAST.CDS.691

244. 10-methyl-3-oxo-undecanoyl-ACP:NADP+ oxidoreductase (rxn05422_c0), EC 1.1.1.0
   NADPH + H+ + 10-methyl-3-oxo-undecanoyl-ACP ⇌ NADP + 10-methyl-3-hydroxy-undecanoyl-ACP  (cytosol_0)
   Genes: Serratia_liquefaciens_S45_bc45__testmultiplegenomes.RAST.CDS.691

245. 5-methyl-3-oxo-hexanoyl-ACP:NADP+ oxidoreductase (rxn05385_c0), EC 1.1.1.0
   NADPH + H+ + 5-methyl-3-oxo-hexanoyl-ACP ⇌ NADP + 5-methyl-3-hydroxy-hexanoyl-ACP  (cytosol_0)
   Genes: Serratia_liquefaciens_S45_bc45__testmultiplegenomes.RAST.CDS.691

246. 5-methyl-3-hydroxy-hexanoyl-ACP hydro-lyase (rxn05386_c0), EC 4.2.1.0
   5-methyl-3-hydroxy-hexanoyl-ACP ⇌ H2O + 5-methyl-trans-hex-2-enoyl-ACP  (cytosol_0)
   Genes: (Serratia_liquefaciens_S45_bc45__testmultiplegenomes.RAST.CDS.3033 or Serratia_liquefaciens_S45_bc45__testmultiplegenomes.RAST.CDS.4690) or Serratia_liquefaciens_S45_bc45__testmultiplegenomes.RAST.CDS.5472

247. Undecaprenyl-diphospho-N-acetylmuramoyl-(N-acetylglucosamine)- (rxn03406_c0), EC 6.3.1.2
   ATP + NH3 + Undecaprenyl-diphospho-N-acetylmuramoyl-(N-acetylglucosamine)-L-alanyl-D-glutamyl-L-lysyl-D-alanyl-D-alanine → ADP + Phosphate + H+ + Undecaprenyl-diphospho-N-acetylmuramoyl-(N-acetylglucosamine)-L-alanyl-D-glutaminyl-L-lysyl-D-alanyl-D-alanine  (cytosol_0)
   Genes: Serratia_liquefaciens_S45_bc45__testmultiplegenomes.RAST.CDS.1965

248. RNA transcription (rxn13784_c0)
   → RNA transcription  (cytosol_0)
   Genes: (Serratia_liquefaciens_S45_bc45__testmultiplegenomes.RAST.CDS.1629 or Serratia_liquefaciens_S45_bc45__testmultiplegenomes.RAST.CDS.1628) and Serratia_liquefaciens_S45_bc45__testmultiplegenomes.RAST.CDS.3145 and Serratia_liquefaciens_S45_bc45__testmultiplegenomes.RAST.CDS.2333 and Serratia_liquefaciens_S45_bc45__testmultiplegenomes.RAST.CDS.3492 and (Serratia_liquefaciens_S45_bc45__testmultiplegenomes.RAST.CDS.2620 or Serratia_liquefaciens_S45_bc45__testmultiplegenomes.RAST.CDS.2619) and Serratia_liquefaciens_S45_bc45__testmultiplegenomes.RAST.CDS.1881 and Serratia_liquefaciens_S45_bc45__testmultiplegenomes.RAST.CDS.1494 and (Serratia_liquefaciens_S45_bc45__testmultiplegenomes.RAST.CDS.1629 or Serratia_liquefaciens_S45_bc45__testmultiplegenomes.RAST.CDS.1628)

249. 3-hydroxyacyl-[acyl-carrier-protein] dehydratase (n-C12:1) (rxn07976_c0), EC 4.2.1.61
   (R)-3-hydroxy-cis-dodec-5-enoyl-[acyl-carrier protein] ⇌ H2O + trans-3-cis-5-dodecenoyl-[acyl-carrier protein]  (cytosol_0)
   Genes: Serratia_liquefaciens_S45_bc45__testmultiplegenomes.RAST.CDS.5472 or (Serratia_liquefaciens_S45_bc45__testmultiplegenomes.RAST.CDS.4690 or Serratia_liquefaciens_S45_bc45__testmultiplegenomes.RAST.CDS.3033)

250. murein D,D-carboxypeptidase (murein5p4p) (periplasm) (rxn08893_c0), EC 3.4.16.4
   H2O + two linked disacharide pentapeptide and tetrapeptide murein units (uncrosslinked, middle of chain) ⇌ D-Alanine + two linked disacharide tetrapeptide murein units (uncrosslinked, middle of chain)  (cytosol_0)
   Genes: Serratia_liquefaciens_S45_bc45__testmultiplegenomes.RAST.CDS.4393 or Serratia_liquefaciens_S45_bc45__testmultiplegenomes.RAST.CDS.148 or Serratia_liquefaciens_S45_bc45__testmultiplegenomes.RAST.CDS.650 or Serratia_liquefaciens_S45_bc45__testmultiplegenomes.RAST.CDS.5368 or Serratia_liquefaciens_S45_bc45__testmultiplegenomes.RAST.CDS.1503

251. murein D,D-carboxypeptidase (murein5px4p) (periplasm) (rxn08890_c0), EC 3.4.16.4
   H2O + two disacharide linked murein units, pentapeptide crosslinked tetrapeptide (A2pm->D-ala) (middle of chain) ⇌ D-Alanine + two disacharide linked murein units, tetrapeptide corsslinked tetrapeptide (A2pm->D-ala) (middle of chain)  (cytosol_0)
   Genes: Serratia_liquefaciens_S45_bc45__testmultiplegenomes.RAST.CDS.1503 or Serratia_liquefaciens_S45_bc45__testmultiplegenomes.RAST.CDS.5368 or Serratia_liquefaciens_S45_bc45__testmultiplegenomes.RAST.CDS.650 or Serratia_liquefaciens_S45_bc45__testmultiplegenomes.RAST.CDS.148 or Serratia_liquefaciens_S45_bc45__testmultiplegenomes.RAST.CDS.4393

252. 3-hydroxyacyl-[acyl-carrier-protein] dehydratase (n-C18:1) (rxn07980_c0), EC 4.2.1.61
   (R)-3-hydroxy-cis-vacc-11-enoyl-[acyl-carrier protein] ⇌ H2O + trans-3-cis-11-vacceoyl-[acyl-carrier protein]  (cytosol_0)
   Genes: Serratia_liquefaciens_S45_bc45__testmultiplegenomes.RAST.CDS.5472

253. 7-methyl-3-oxo-octanoyl-ACP:NADP+ oxidoreductase (rxn05389_c0), EC 1.1.1.0
   NADPH + H+ + 7-methyl-3-oxo-octanoyl-ACP ⇌ NADP + 7-methyl-3-hydroxy-octanoyl-ACP  (cytosol_0)
   Genes: Serratia_liquefaciens_S45_bc45__testmultiplegenomes.RAST.CDS.691

254. 7-methyl-3-hydroxy-octanoyl-ACP hydro-lyase (rxn05390_c0), EC 4.2.1.0
   7-methyl-3-hydroxy-octanoyl-ACP ⇌ H2O + 7-methyl-trans-oct-2-enoyl-ACP  (cytosol_0)
   Genes: (Serratia_liquefaciens_S45_bc45__testmultiplegenomes.RAST.CDS.4690 or Serratia_liquefaciens_S45_bc45__testmultiplegenomes.RAST.CDS.3033) or Serratia_liquefaciens_S45_bc45__testmultiplegenomes.RAST.CDS.5472

255. Acetyl-CoA:maltose O-acetyltransferase (rxn01133_c0), EC 2.3.1.79
   Acetyl-CoA + Maltose → CoA + Acetyl-maltose  (cytosol_0)
   Genes: Serratia_liquefaciens_S45_bc45__testmultiplegenomes.RAST.CDS.2415

256. aminopeptidase (rxn12643_c0), EC 3.4.13.18
   H2O + Ala-Leu → L-Alanine + L-Leucine  (cytosol_0)
   Genes: (Serratia_liquefaciens_S45_bc45__testmultiplegenomes.RAST.CDS.3020 or Serratia_liquefaciens_S45_bc45__testmultiplegenomes.RAST.CDS.458) or Serratia_liquefaciens_S45_bc45__testmultiplegenomes.RAST.CDS.239 or Serratia_liquefaciens_S45_bc45__testmultiplegenomes.RAST.CDS.5491 or (Serratia_liquefaciens_S45_bc45__testmultiplegenomes.RAST.CDS.4145 or Serratia_liquefaciens_S45_bc45__testmultiplegenomes.RAST.CDS.1407) or Serratia_liquefaciens_S45_bc45__testmultiplegenomes.RAST.CDS.239 or Serratia_liquefaciens_S45_bc45__testmultiplegenomes.RAST.CDS.3194

257. myristoyl-lipoteichoic acid synthesis (n=24), linked, glucose substituted (rxn10299_c0), EC 2.4.1.52
   24 UDP-glucose + Myristoyllipoteichoic acid (n=24), linked, unsubstituted ⇌ 24 UDP + Myristoyllipoteichoic acid (n=24), linked, glucose substituted  (cytosol_0)
   Genes: Serratia_liquefaciens_S45_bc45__testmultiplegenomes.RAST.CDS.175

258. FACOAL170(anteiso) (rxn05251_c0), EC 6.2.1.3
   ATP + CoA + fa12 → PPi + AMP + fa12coa  (cytosol_0)
   Genes: Serratia_liquefaciens_S45_bc45__testmultiplegenomes.RAST.CDS.4577 or Serratia_liquefaciens_S45_bc45__testmultiplegenomes.RAST.CDS.4249 or Serratia_liquefaciens_S45_bc45__testmultiplegenomes.RAST.CDS.1158 or Serratia_liquefaciens_S45_bc45__testmultiplegenomes.RAST.CDS.4578 or Serratia_liquefaciens_S45_bc45__testmultiplegenomes.RAST.CDS.4579 or Serratia_liquefaciens_S45_bc45__testmultiplegenomes.RAST.CDS.703 or Serratia_liquefaciens_S45_bc45__testmultiplegenomes.RAST.CDS.704

259. Protein biosynthesis (rxn13782_c0)
   → Protein biosynthesis  (cytosol_0)
   Genes: (Serratia_liquefaciens_S45_bc45__testmultiplegenomes.RAST.CDS.2311 and Serratia_liquefaciens_S45_bc45__testmultiplegenomes.RAST.CDS.1540 and Serratia_liquefaciens_S45_bc45__testmultiplegenomes.RAST.CDS.1509 and Serratia_liquefaciens_S45_bc45__testmultiplegenomes.RAST.CDS.2309 and Serratia_liquefaciens_S45_bc45__testmultiplegenomes.RAST.CDS.4870 and Serratia_liquefaciens_S45_bc45__testmultiplegenomes.RAST.CDS.4960 and Serratia_liquefaciens_S45_bc45__testmultiplegenomes.RAST.CDS.5494 and (Serratia_liquefaciens_S45_bc45__testmultiplegenomes.RAST.CDS.2256 or Serratia_liquefaciens_S45_bc45__testmultiplegenomes.RAST.CDS.413) and Serratia_liquefaciens_S45_bc45__testmultiplegenomes.RAST.CDS.2310 and Serratia_liquefaciens_S45_bc45__testmultiplegenomes.RAST.CDS.2324 and Serratia_liquefaciens_S45_bc45__testmultiplegenomes.RAST.CDS.1631 and Serratia_liquefaciens_S45_bc45__testmultiplegenomes.RAST.CDS.4214 and Serratia_liquefaciens_S45_bc45__testmultiplegenomes.RAST.CDS.1510 and Serratia_liquefaciens_S45_bc45__testmultiplegenomes.RAST.CDS.2325 and Serratia_liquefaciens_S45_bc45__testmultiplegenomes.RAST.CDS.2623 and Serratia_liquefaciens_S45_bc45__testmultiplegenomes.RAST.CDS.2512 and Serratia_liquefaciens_S45_bc45__testmultiplegenomes.RAST.CDS.728 and Serratia_liquefaciens_S45_bc45__testmultiplegenomes.RAST.CDS.2322 and Serratia_liquefaciens_S45_bc45__testmultiplegenomes.RAST.CDS.2327 and Serratia_liquefaciens_S45_bc45__testmultiplegenomes.RAST.CDS.1632 and Serratia_liquefaciens_S45_bc45__testmultiplegenomes.RAST.CDS.640 and Serratia_liquefaciens_S45_bc45__testmultiplegenomes.RAST.CDS.2316 and Serratia_liquefaciens_S45_bc45__testmultiplegenomes.RAST.CDS.1853 and Serratia_liquefaciens_S45_bc45__testmultiplegenomes.RAST.CDS.1854 and Serratia_liquefaciens_S45_bc45__testmultiplegenomes.RAST.CDS.2330 and Serratia_liquefaciens_S45_bc45__testmultiplegenomes.RAST.CDS.1409 and Serratia_liquefaciens_S45_bc45__testmultiplegenomes.RAST.CDS.2331 and Serratia_liquefaciens_S45_bc45__testmultiplegenomes.RAST.CDS.2301 and Serratia_liquefaciens_S45_bc45__testmultiplegenomes.RAST.CDS.2912 and Serratia_liquefaciens_S45_bc45__testmultiplegenomes.RAST.CDS.1059 and Serratia_liquefaciens_S45_bc45__testmultiplegenomes.RAST.CDS.2319 and Serratia_liquefaciens_S45_bc45__testmultiplegenomes.RAST.CDS.1047 and Serratia_liquefaciens_S45_bc45__testmultiplegenomes.RAST.CDS.3204 and Serratia_liquefaciens_S45_bc45__testmultiplegenomes.RAST.CDS.4964 and Serratia_liquefaciens_S45_bc45__testmultiplegenomes.RAST.CDS.2326 and Serratia_liquefaciens_S45_bc45__testmultiplegenomes.RAST.CDS.2313 and Serratia_liquefaciens_S45_bc45__testmultiplegenomes.RAST.CDS.3021 and Serratia_liquefaciens_S45_bc45__testmultiplegenomes.RAST.CDS.2009 and Serratia_liquefaciens_S45_bc45__testmultiplegenomes.RAST.CDS.2308 and Serratia_liquefaciens_S45_bc45__testmultiplegenomes.RAST.CDS.4961 and Serratia_liquefaciens_S45_bc45__testmultiplegenomes.RAST.CDS.1880 and Serratia_liquefaciens_S45_bc45__testmultiplegenomes.RAST.CDS.4959 and Serratia_liquefaciens_S45_bc45__testmultiplegenomes.RAST.CDS.4962 and Serratia_liquefaciens_S45_bc45__testmultiplegenomes.RAST.CDS.2307 and Serratia_liquefaciens_S45_bc45__testmultiplegenomes.RAST.CDS.2312 and Serratia_liquefaciens_S45_bc45__testmultiplegenomes.RAST.CDS.2320 and Serratia_liquefaciens_S45_bc45__testmultiplegenomes.RAST.CDS.1490 and Serratia_liquefaciens_S45_bc45__testmultiplegenomes.RAST.CDS.2321 and Serratia_liquefaciens_S45_bc45__testmultiplegenomes.RAST.CDS.2315 and Serratia_liquefaciens_S45_bc45__testmultiplegenomes.RAST.CDS.1216 and Serratia_liquefaciens_S45_bc45__testmultiplegenomes.RAST.CDS.2334 and Serratia_liquefaciens_S45_bc45__testmultiplegenomes.RAST.CDS.2511 and Serratia_liquefaciens_S45_bc45__testmultiplegenomes.RAST.CDS.2314 and Serratia_liquefaciens_S45_bc45__testmultiplegenomes.RAST.CDS.1543 and Serratia_liquefaciens_S45_bc45__testmultiplegenomes.RAST.CDS.2332 and Serratia_liquefaciens_S45_bc45__testmultiplegenomes.RAST.CDS.2317 and Serratia_liquefaciens_S45_bc45__testmultiplegenomes.RAST.CDS.2318 and Serratia_liquefaciens_S45_bc45__testmultiplegenomes.RAST.CDS.1541 and Serratia_liquefaciens_S45_bc45__testmultiplegenomes.RAST.CDS.1212 and Serratia_liquefaciens_S45_bc45__testmultiplegenomes.RAST.CDS.2323 and Serratia_liquefaciens_S45_bc45__testmultiplegenomes.RAST.CDS.85 and Serratia_liquefaciens_S45_bc45__testmultiplegenomes.RAST.CDS.5275 and Serratia_liquefaciens_S45_bc45__testmultiplegenomes.RAST.CDS.214 and Serratia_liquefaciens_S45_bc45__testmultiplegenomes.RAST.CDS.2302 and (Serratia_liquefaciens_S45_bc45__testmultiplegenomes.RAST.CDS.2067 or Serratia_liquefaciens_S45_bc45__testmultiplegenomes.RAST.CDS.776) and Serratia_liquefaciens_S45_bc45__testmultiplegenomes.RAST.CDS.1050 and Serratia_liquefaciens_S45_bc45__testmultiplegenomes.RAST.CDS.3437 and (Serratia_liquefaciens_S45_bc45__testmultiplegenomes.RAST.CDS.777 or Serratia_liquefaciens_S45_bc45__testmultiplegenomes.RAST.CDS.2329) and Serratia_liquefaciens_S45_bc45__testmultiplegenomes.RAST.CDS.4226 and Serratia_liquefaciens_S45_bc45__testmultiplegenomes.RAST.CDS.2343 and Serratia_liquefaciens_S45_bc45__testmultiplegenomes.RAST.CDS.2010) or Serratia_liquefaciens_S45_bc45__testmultiplegenomes.RAST.CDS.3047 or Serratia_liquefaciens_S45_bc45__testmultiplegenomes.RAST.CDS.3636 or Serratia_liquefaciens_S45_bc45__testmultiplegenomes.RAST.CDS.1633 or Serratia_liquefaciens_S45_bc45__testmultiplegenomes.RAST.CDS.1630

260. fatty-acid-CoA thioesterase (tetradecenoate) (rxn08442_c0)
   H2O + Tetradecenoyl-CoA → CoA + 2 H+ + tetradecenoate  (cytosol_0)
   Genes: Serratia_liquefaciens_S45_bc45__testmultiplegenomes.RAST.CDS.792

261. 14-methyl-3-oxo-pentadecanoyl-ACP:NADP+ oxidoreductase (rxn05430_c0), EC 1.1.1.0
   NADPH + H+ + 14-methyl-3-oxo-pentadecanoyl-ACP ⇌ NADP + 14-methyl-3-hydroxy-pentadecanoyl-ACP  (cytosol_0)
   Genes: Serratia_liquefaciens_S45_bc45__testmultiplegenomes.RAST.CDS.691

262. 3-hydroxyacyl-[acyl-carrier-protein] dehydratase (n-C16:1) (rxn07978_c0), EC 4.2.1.61
   (R)-3-hydroxy-cis-palm-9-eoyl-[acyl-carrier protein] ⇌ H2O + trans-3-cis-9-palmitoleoyl-[acyl-carrier protein]  (cytosol_0)
   Genes: Serratia_liquefaciens_S45_bc45__testmultiplegenomes.RAST.CDS.5472

263. polyphosphate kinase (rxn09176_c0), EC 2.7.4.1
   ATP + Phosphate ⇌ ADP + PPi  (cytosol_0)
   Genes: Serratia_liquefaciens_S45_bc45__testmultiplegenomes.RAST.CDS.3286

264. 6-methyl-3-oxo-octanoyl-ACP:NADP+ oxidoreductase (rxn05364_c0), EC 1.1.1.0
   NADPH + H+ + 6-methyl-3-oxo-octanoyl-ACP ⇌ NADP + 6-methyl-3-hydroxy-octanoyl-ACP  (cytosol_0)
   Genes: Serratia_liquefaciens_S45_bc45__testmultiplegenomes.RAST.CDS.691

265. 6-methyl-3-hydroxy-octanoyl-ACP hydro-lyase (rxn05365_c0), EC 4.2.1.0
   6-methyl-3-hydroxy-octanoyl-ACP ⇌ H2O + 6-methyl-trans-oct-2-enoyl-ACP  (cytosol_0)
   Genes: Serratia_liquefaciens_S45_bc45__testmultiplegenomes.RAST.CDS.5472

266. N-Acetyl-D-glucosamine(anhydrous)N-Acetylmuramyl-tripeptide amidase (rxn08073_c0)
   H2O + N-Acetyl-D-glucosamine(anhydrous)N-Acetylmuramyl-tripeptide ⇌ L-alanine-D-glutamate-meso-2,6-diaminoheptanedioate + N-Acetyl-D-glucosamine(anhydrous)N-Acetylmuramic acid  (cytosol_0)
   Genes: (Serratia_liquefaciens_S45_bc45__testmultiplegenomes.RAST.CDS.115 or Serratia_liquefaciens_S45_bc45__testmultiplegenomes.RAST.CDS.1125) or (Serratia_liquefaciens_S45_bc45__testmultiplegenomes.RAST.CDS.115 or Serratia_liquefaciens_S45_bc45__testmultiplegenomes.RAST.CDS.3378 or Serratia_liquefaciens_S45_bc45__testmultiplegenomes.RAST.CDS.1561 or Serratia_liquefaciens_S45_bc45__testmultiplegenomes.RAST.CDS.3756 or Serratia_liquefaciens_S45_bc45__testmultiplegenomes.RAST.CDS.2996)

267. anhydrous-N-Acetylmuramyl-tripeptide amidase (rxn08123_c0)
   H2O + 1,6-anhydrous-N-Acetylmuramyl-tripeptide ⇌ L-alanine-D-glutamate-meso-2,6-diaminoheptanedioate + 1,6-anhydrous-N-Acetylmuramate  (cytosol_0)
   Genes: (Serratia_liquefaciens_S45_bc45__testmultiplegenomes.RAST.CDS.1125 or Serratia_liquefaciens_S45_bc45__testmultiplegenomes.RAST.CDS.115) or (Serratia_liquefaciens_S45_bc45__testmultiplegenomes.RAST.CDS.3756 or Serratia_liquefaciens_S45_bc45__testmultiplegenomes.RAST.CDS.2996 or Serratia_liquefaciens_S45_bc45__testmultiplegenomes.RAST.CDS.115 or Serratia_liquefaciens_S45_bc45__testmultiplegenomes.RAST.CDS.3378 or Serratia_liquefaciens_S45_bc45__testmultiplegenomes.RAST.CDS.1561)

268. 1,6-anhydrous-N-Acetylmuramate kinase (rxn08136_c0)
   H2O + ATP + 1,6-anhydrous-N-Acetylmuramate → ADP + MurNAc 6-phosphate  (cytosol_0)
   Genes: Serratia_liquefaciens_S45_bc45__testmultiplegenomes.RAST.CDS.4873 or Serratia_liquefaciens_S45_bc45__testmultiplegenomes.RAST.CDS.4874

269. anhydrous-N-Acetylmuramyl-tetrapeptide amidase (rxn08124_c0)
   H2O + 1,6-anhydrous-N-Acetylmuramyl-tetrapeptide ⇌ L-alanine-D-glutamate-meso-2,6-diaminoheptanedioate-D-alanine + 1,6-anhydrous-N-Acetylmuramate  (cytosol_0)
   Genes: (Serratia_liquefaciens_S45_bc45__testmultiplegenomes.RAST.CDS.1125 or Serratia_liquefaciens_S45_bc45__testmultiplegenomes.RAST.CDS.115) or (Serratia_liquefaciens_S45_bc45__testmultiplegenomes.RAST.CDS.1561 or Serratia_liquefaciens_S45_bc45__testmultiplegenomes.RAST.CDS.3378 or Serratia_liquefaciens_S45_bc45__testmultiplegenomes.RAST.CDS.115 or Serratia_liquefaciens_S45_bc45__testmultiplegenomes.RAST.CDS.3756 or Serratia_liquefaciens_S45_bc45__testmultiplegenomes.RAST.CDS.2996)

270. UDP-N-acetylmuramate:L-alanyl-gamma-D-glutamyl-meso-diaminopimelate-D-alanine ligase (rxn09360_c0)
   ATP + UDP-MurNAc + L-alanine-D-glutamate-meso-2,6-diaminoheptanedioate-D-alanine → ADP + Phosphate + H+ + UDP-N-acetylmuramoyl-L-alanyl-D-gamma-glutamyl-meso-2,6-diaminopimelate-D-alanine  (cytosol_0)
   Genes: Serratia_liquefaciens_S45_bc45__testmultiplegenomes.RAST.CDS.1521 or Serratia_liquefaciens_S45_bc45__testmultiplegenomes.RAST.CDS.1520

271. 12-methyl-3-oxo-tetra-decanoyl-ACP:NADP+ oxidoreductase (rxn05376_c0), EC 1.1.1.0
   NADPH + H+ + 12-methyl-3-oxo-tetra-decanoyl-ACP ⇌ NADP + 12-methyl-3-hydroxy-tetra-decanoyl-ACP  (cytosol_0)
   Genes: Serratia_liquefaciens_S45_bc45__testmultiplegenomes.RAST.CDS.691

272. 12-methyl-3-hydroxy-tetra-decanoyl-ACP hydro-lyase (rxn05377_c0), EC 4.2.1.0
   12-methyl-3-hydroxy-tetra-decanoyl-ACP ⇌ H2O + 12-methyl-trans-tetra-dec-2-enoyl-ACP  (cytosol_0)
   Genes: Serratia_liquefaciens_S45_bc45__testmultiplegenomes.RAST.CDS.5472

273. isohexadecanoyl-Diacylglycerol kinase (rxn10258_c0), EC 2.7.1.107
   ATP + 1,2-Diisohexadecanoyl-sn-glycerol → ADP + 1,2-diisohexadecanoyl-sn-glycerol 3-phosphate  (cytosol_0)
   Genes: Serratia_liquefaciens_S45_bc45__testmultiplegenomes.RAST.CDS.2395 or Serratia_liquefaciens_S45_bc45__testmultiplegenomes.RAST.CDS.3896

274. isohexadecanoyl-phosphatidate cytidylyltransferase (rxn10225_c0), EC 2.7.7.41
   CTP + 1,2-diisohexadecanoyl-sn-glycerol 3-phosphate → PPi + H+ + CDP-1,2-diisohexadecanoylglycerol  (cytosol_0)
   Genes: Serratia_liquefaciens_S45_bc45__testmultiplegenomes.RAST.CDS.3027

275. Lysophospholipase L2 (2-acylglycerophosphoglycerol, n-C14:1) (rxn08847_c0), EC 3.1.1.5
   H2O + 2-Acyl-sn-glycero-3-phosphoglycerol tetradec-7-enoyl → H+ + Glycerophosphoglycerol + tetradecenoate  (cytosol_0)
   Genes: Serratia_liquefaciens_S45_bc45__testmultiplegenomes.RAST.CDS.1723

276. iron (III) dicitrate transport via ABC system (rxn05557_c0)
   H2O [cytosol_0] + ATP [cytosol_0] + 2 Citrate [extracellular_0] + fe3 [extracellular_0] → ADP [cytosol_0] + Phosphate [cytosol_0] + H+ [cytosol_0] + 2 Citrate [cytosol_0] + fe3 [cytosol_0]
   Genes: (Serratia_liquefaciens_S45_bc45__testmultiplegenomes.RAST.CDS.448 or Serratia_liquefaciens_S45_bc45__testmultiplegenomes.RAST.CDS.536) or (Serratia_liquefaciens_S45_bc45__testmultiplegenomes.RAST.CDS.3670 or Serratia_liquefaciens_S45_bc45__testmultiplegenomes.RAST.CDS.537)

277. citrate oxaloacetate lyase forming acetate from the pro S carboxymethyl group of citrate (rxn00265_c0), EC 4.1.3.6
   Citrate → Acetate + Oxaloacetate  (cytosol_0)
   Genes: Serratia_liquefaciens_S45_bc45__testmultiplegenomes.RAST.CDS.3789 or Serratia_liquefaciens_S45_bc45__testmultiplegenomes.RAST.CDS.3788 or Serratia_liquefaciens_S45_bc45__testmultiplegenomes.RAST.CDS.3790

278. diacylglycerol kinase (n-C18:0) (rxn08299_c0), EC 2.7.1.107
   ATP + 1,2-Diacyl-sn-glycerol dioctadecanoyl → ADP + 1,2-dioctadecanoyl-sn-glycerol 3-phosphate  (cytosol_0)
   Genes: Serratia_liquefaciens_S45_bc45__testmultiplegenomes.RAST.CDS.2395 or Serratia_liquefaciens_S45_bc45__testmultiplegenomes.RAST.CDS.3896

279. CDP-diacylglycerol synthetase (n-C18:0) (rxn08311_c0), EC 2.7.7.41
   CTP + 1,2-dioctadecanoyl-sn-glycerol 3-phosphate → PPi + H+ + CDP-1,2-dioctadecanoylglycerol  (cytosol_0)
   Genes: Serratia_liquefaciens_S45_bc45__testmultiplegenomes.RAST.CDS.3027

280. CDP-Diacylglycerol pyrophostatase (n-C18:0) (rxn08204_c0), EC 3.6.1.26
   H2O + CDP-1,2-dioctadecanoylglycerol → CMP + H+ + 1,2-dioctadecanoyl-sn-glycerol 3-phosphate  (cytosol_0)
   Genes: Serratia_liquefaciens_S45_bc45__testmultiplegenomes.RAST.CDS.2112

281. 14-methyl-3-oxo-hexa-decanoyl-ACP:NADP+ oxidoreductase (rxn05380_c0), EC 1.1.1.0
   NADPH + H+ + 14-methyl-3-oxo-hexa-decanoyl-ACP ⇌ NADP + 14-methyl-3-hydroxy-hexa-decanoyl-ACP  (cytosol_0)
   Genes: Serratia_liquefaciens_S45_bc45__testmultiplegenomes.RAST.CDS.691

282. 14-methyl-3-hydroxy-hexa-decanoyl-ACP hydro-lyase (rxn05381_c0), EC 4.2.1.0
   14-methyl-3-hydroxy-hexa-decanoyl-ACP ⇌ H2O + 14-methyl-trans-hexa-dec-2-enoyl-ACP  (cytosol_0)
   Genes: (Serratia_liquefaciens_S45_bc45__testmultiplegenomes.RAST.CDS.3033 or Serratia_liquefaciens_S45_bc45__testmultiplegenomes.RAST.CDS.4690) or Serratia_liquefaciens_S45_bc45__testmultiplegenomes.RAST.CDS.5472

283. Poly(glycerol-phosphate) alpha-glucosyltransferase (rxn10193_c0), EC 2.4.1.52
   45 UDP-glucose + Prenol-45n teichoic acid ⇌ 45 UDP + Prenol-45n teichoic acid-glucose substituted  (cytosol_0)
   Genes: Serratia_liquefaciens_S45_bc45__testmultiplegenomes.RAST.CDS.175

284. FMNH2-dependent monooxygenase (butanesulfonate) (rxn08470_c0), EC 1.14.14.5
   O2 + FMNH2 + butanesulfonate → H2O + FMN + H+ + Sulfite + Butanal  (cytosol_0)
   Genes: Serratia_liquefaciens_S45_bc45__testmultiplegenomes.RAST.CDS.400 or Serratia_liquefaciens_S45_bc45__testmultiplegenomes.RAST.CDS.5487 or Serratia_liquefaciens_S45_bc45__testmultiplegenomes.RAST.CDS.5488

285. 1-Deoxy-D-xylulose kinase (rxn08380_c0), EC 2.7.1.-
   ATP + 1-Deoxy-D-xylulose → ADP + H+ + 1-deoxy-D-xylulose5-phosphate  (cytosol_0)
   Genes: Serratia_liquefaciens_S45_bc45__testmultiplegenomes.RAST.CDS.1825

286. 3-Phospho-D-glyceroyl phosphate phosphohydrolase (rxn01103_c0), EC 3.6.1.7
   H2O + 1,3-Bisphospho-D-glycerate → Phosphate + H+ + 3-Phosphoglycerate  (cytosol_0)
   Genes: Serratia_liquefaciens_S45_bc45__testmultiplegenomes.RAST.CDS.5397 or Serratia_liquefaciens_S45_bc45__testmultiplegenomes.RAST.CDS.4627